# Biosynthesis of amino acids - Treponema pallidum subsp. pallidum Sea 81-4
KEGG pathway tpas01230
Organism: Treponema pallidum subsp. pallidum Sea 81-4 (Prokaryotes > Bacteria > Spirochaetota > Treponema)
Genes are placed on KEGG's reference pathway by orthology. The organism may not use every step.
Only part of this genome's gene assignments is listed here.
Class: Pathway map

This map presents a modular architecture of the biosynthesis pathways of twenty amino acids, which may be viewed as consisting of the core part and its extensions. The core part is the KEGG module for conversion of three-carbon compounds from glyceraldehyde-3P to pyruvate, together with the pathways around serine and glycine. This KEGG module is the most conserved one in the KEGG MODULE database and is found in almost all the completely sequenced genomes. The extensions are the pathways containing the reaction modules RM001, RM033, RM032, and RM002 for biosynthesis of branched-chain amino acids (left) and basic amino acids (bottom), and the pathways for biosynthesis of histidine and aromatic amino acids (top right). It is interesting to note that the so-called essential amino acids that cannot be synthesized in human and other organisms generally appear in these extensions. Furthermore, the bottom extension of basic amino acids appears to be most divergent containing multiple pathways for lysine biosynthesis and multiple gene sets for arginine biosynthesis.

Proline biosynthesis, glutamate => proline (module M00015, complete in this genome):
1. L-Glutamate => L-Glutamyl 5-phosphate. ATP + L-Glutamate <=> ADP + L-Glutamyl 5-phosphate (R00239, EC 2.7.2.11). Catalysed by glutamate 5-kinase: TPSea814_000351.
2. L-Glutamyl 5-phosphate => L-Glutamate 5-semialdehyde. L-Glutamate 5-semialdehyde + Orthophosphate + NADP+ <=> L-Glutamyl 5-phosphate + NADPH + H+ (R03313, EC 1.2.1.41). Catalysed by glutamate-5-semialdehyde dehydrogenase: proA (TPSea814_000350).
3. L-Glutamate 5-semialdehyde => (S)-1-Pyrroline-5-carboxylate. L-Glutamate 5-semialdehyde <=> (S)-1-Pyrroline-5-carboxylate + H2O (R03314). Non-enzymatic.
4. (S)-1-Pyrroline-5-carboxylate => L-Proline. L-Proline + NADP+ <=> (S)-1-Pyrroline-5-carboxylate + NADPH + H+ (R01251, EC 1.5.1.2). Catalysed by pyrroline-5-carboxylate reductase: TPSea814_000797.

Glycolysis, core module involving three-carbon compounds (module M00002, partly present):
1. Glycerone phosphate <=> D-Glyceraldehyde 3-phosphate. D-Glyceraldehyde 3-phosphate <=> Glycerone phosphate (R01015, EC 5.3.1.1). Catalysed by triosephosphate isomerase (TIM): tpiA (TPSea814_000537).
2. D-Glyceraldehyde 3-phosphate <=> 3-Phospho-D-glyceroyl phosphate. D-Glyceraldehyde 3-phosphate + Orthophosphate + NAD+ <=> 3-Phospho-D-glyceroyl phosphate + NADH + H+ (R01061, EC 1.2.1.12). Catalysed by glyceraldehyde 3-phosphate dehydrogenase (phosphorylating): TPSea814_000844.
3. 3-Phospho-D-glyceroyl phosphate <=> 3-Phospho-D-glycerate. ATP + 3-Phospho-D-glycerate <=> ADP + 3-Phospho-D-glyceroyl phosphate (R01512, EC 2.7.2.3). Catalysed by phosphoglycerate kinase: pgk (TPSea814_000538).
4. 3-Phospho-D-glycerate <=> 2-Phospho-D-glycerate. 2-Phospho-D-glycerate <=> 3-Phospho-D-glycerate (R01518, EC 5.4.2.11). Catalysed by 2,3-bisphosphoglycerate-dependent phosphoglycerate mutase: gpmA (TPSea814_000168).
5. 2-Phospho-D-glycerate <=> Phosphoenolpyruvate. 2-Phospho-D-glycerate <=> Phosphoenolpyruvate + H2O (R00658, EC 4.2.1.11). Catalysed by enolase 1/2/3: eno (TPSea814_000817).
6. Phosphoenolpyruvate => Pyruvate. Reaction R00200.

Pentose phosphate pathway, non-oxidative phase, fructose-6P => ribose-5P (module M00007, partly present):
1. D-Fructose 6-phosphate + D-Glyceraldehyde 3-phosphate <=> D-Erythrose 4-phosphate + D-Xylulose 5-phosphate (R01067, EC 2.2.1.1). Catalysed by transketolase: TPSea814_000560.
2. D-Erythrose 4-phosphate + D-Fructose 6-phosphate <=> Sedoheptulose 7-phosphate + D-Glyceraldehyde 3-phosphate. Reaction R08575.
3. Sedoheptulose 7-phosphate + D-Glyceraldehyde 3-phosphate <=> D-Ribose 5-phosphate + D-Xylulose 5-phosphate (R01641, EC 2.2.1.1). Catalysed by transketolase: TPSea814_000560.
4. D-Xylulose 5-phosphate <=> D-Ribulose 5-phosphate. D-Ribulose 5-phosphate <=> D-Xylulose 5-phosphate (R01529, EC 5.1.3.1). Catalysed by ribulose-phosphate 3-epimerase: TPSea814_000945.
5. D-Ribulose 5-phosphate <=> D-Ribose 5-phosphate. D-Ribose 5-phosphate <=> D-Ribulose 5-phosphate (R01056, EC 5.3.1.6). Catalysed by ribose 5-phosphate isomerase A: TPSea814_000616.

Formaldehyde assimilation, ribulose monophosphate pathway (module M00345, partly present):
1. D-Ribulose 5-phosphate + Formaldehyde <=> D-arabino-Hex-3-ulose 6-phosphate. Reaction R05338.
2. D-arabino-Hex-3-ulose 6-phosphate <=> D-Fructose 6-phosphate. Reaction R05339.
3. D-Fructose 6-phosphate <=> D-Fructose 1,6-bisphosphate. ATP + D-Fructose 6-phosphate <=> ADP + D-Fructose 1,6-bisphosphate (R00756, EC 2.7.1.11). Catalysed by 6-phosphofructokinase 1: TPSea814_000108.
4. D-Fructose 1,6-bisphosphate <=> D-Glyceraldehyde 3-phosphate. D-Fructose 1,6-bisphosphate <=> Glycerone phosphate + D-Glyceraldehyde 3-phosphate (R01068, EC 4.1.2.13). Catalysed by fructose-bisphosphate aldolase, class II: TPSea814_000662.

Further reactions:
  L-Methionine => S-Adenosyl-L-methionine. Orthophosphate + Diphosphate + S-Adenosyl-L-methionine <=> ATP + L-Methionine + H2O (R00177, EC 2.5.1.6). Catalysed by S-adenosylmethionine synthetase: TPSea814_000794.
  S-Adenosyl-L-homocysteine => S-Ribosyl-L-homocysteine. S-Adenosyl-L-homocysteine + H2O <=> S-Ribosyl-L-homocysteine + Adenine (R00194, EC 3.2.2.9). Catalysed by adenosylhomocysteine nucleosidase: TPSea814_000170.
  Phenylpyruvate => L-Phenylalanine. L-Phenylalanine + 2-Oxoglutarate <=> Phenylpyruvate + L-Glutamate (R00694, EC 2.6.1.1). Catalysed by aspartate aminotransferase: TPSea814_000223.
  3-(4-Hydroxyphenyl)pyruvate => L-Tyrosine. L-Tyrosine + 2-Oxoglutarate <=> 3-(4-Hydroxyphenyl)pyruvate + L-Glutamate (R00734, EC 2.6.1.1). Catalysed by aspartate aminotransferase: TPSea814_000223.
  D-Ribose 5-phosphate => 5-Phospho-alpha-D-ribose 1-diphosphate. ATP + D-Ribose 5-phosphate <=> AMP + 5-Phospho-alpha-D-ribose 1-diphosphate (R01049, EC 2.7.6.1). Catalysed by ribose-phosphate pyrophosphokinase: TPSea814_000294.
  L-Aspartate <=> Oxaloacetate. L-Aspartate + 2-Oxoglutarate <=> Oxaloacetate + L-Glutamate (R00355, EC 2.6.1.1). Catalysed by aspartate aminotransferase: TPSea814_000223.
  L-Aspartate => L-Asparagine. ATP + L-Aspartate + Ammonia <=> AMP + Diphosphate + L-Asparagine (R00483, EC 6.3.1.1). Catalysed by aspartate--ammonia ligase: TPSea814_000556.
  L-Glutamine => L-Glutamate. 2 L-Glutamate + NADP+ <=> L-Glutamine + 2-Oxoglutarate + NADPH + H+ (R00114, EC 1.4.1.13). Catalysed by glutamate synthase (NADPH) small chain: TPSea814_000735.
  Glycine <=> L-Serine. 5,10-Methylenetetrahydrofolate + Glycine + H2O <=> Tetrahydrofolate + L-Serine (R00945, EC 2.1.2.1). Catalysed by glycine hydroxymethyltransferase: TPSea814_000329.
  (S)-1-Pyrroline-5-carboxylate => L-Proline. L-Proline + NAD+ <=> (S)-1-Pyrroline-5-carboxylate + NADH + H+ (R01248, EC 1.5.1.2). Catalysed by pyrroline-5-carboxylate reductase: TPSea814_000797.

Modules complete in this genome:
  PRPP biosynthesis, ribose-5P => PRPP (M00005)
  Proline biosynthesis, glutamate => proline (M00015)
